Vitamin B6 metabolism in Romboutsia timonensis
Subsystem of 1776391.3 (emmamglass/ProbioticsAndWomensHealth), a genome-scale metabolic model of Romboutsia timonensis. It holds 7 reactions and 4 genes.
The model file names no subsystems; reactions are grouped by the subsystem or pathway that their identifiers have in BiGG, VMH, KEGG or MetaCyc, so a group may be only a fragment of its pathway.
The model names genes by KEGG entries, such as tpaf:A3L08_04545. These are probably homologs, not this organism's own genes.

1. O-Phospho-4-hydroxy-L-threonine phospho-lyase (adding water) (rxn03446_c), EC 4.2.3.1
   4-(Phosphonooxy)-threonine + H2O → 4-Hydroxy-L-threonine + Phosphate  (cytosol)
   Genes: tpaf:A3L08_04545

2. PYRIDOXINE-4-DEHYDROGENASE-RXN (rxn38275_c), EC 1.1.1.65
   Pyridoxol + NADP ⇌ Pyridoxal + NADPH + H+  (cytosol)
   Genes: spib:G8759_09615

3. Rxnbwi-11.D (rxn38691_c), EC 2.7.1.35
   ATP + Pyridoxal ⇌ Pyridoxal phosphate + ADP + H+  (cytosol)
   Genes: cdf:CD630_13530

4. NAD-dependent threonine 4-phosphate dehydrogenase (rxn03951_c), EC 1.1.1.262
   NAD + 4-(Phosphonooxy)-threonine ⇌ 2-Amino-3-oxo-4-phosphonooxybutyrate + NADH + H+  (cytosol)
   Genes: rhj:HZY79_12550

5. rxn05116 (rxn05116_c)
   H+ + 2-Amino-3-oxo-4-phosphonooxybutyrate → 3-Amino-2-oxopropyl phosphate + CO2  (cytosol)
   Genes: rhj:HZY79_12550

6. 2.7.1.35 (Plastidal) (rxn38692_c), EC 2.7.1.-
   ATP + Pyridoxol ⇌ Pyridoxine phosphate + ADP + H+  (cytosol)
   Genes: cdf:CD630_13530

7. 2.7.1.35 (Plastidal) (rxn38694_c)
   PM + ATP ⇌ Pyridoxamine phosphate + ADP + H+  (cytosol)
   Genes: cdf:CD630_13530